# Metabolic pathways - Suicoccus acidiformans (part 5 of 5)
KEGG pathway abae01100
Organism: Suicoccus acidiformans (Prokaryotes > Bacteria > Bacilli > Suicoccus)
The steps and any description are KEGG's general ones. This genome's genes are matched to them by orthology.

Further reactions:
- D-Tagatose 6-phosphate <=> D-Tagatose 1,6-bisphosphate. UTP + D-Tagatose 6-phosphate <=> UDP + D-Tagatose 1,6-bisphosphate (R03238, EC 2.7.1.11). Catalysed by 6-phosphofructokinase 1: CL176_01835, pfkA.
- D-Tagatose 6-phosphate <=> D-Tagatose 1,6-bisphosphate. ITP + D-Tagatose 6-phosphate <=> IDP + D-Tagatose 1,6-bisphosphate (R03239, EC 2.7.1.11). Catalysed by 6-phosphofructokinase 1: CL176_01835, pfkA.
- myo-Inositol 4-phosphate <=> myo-Inositol. myo-Inositol 4-phosphate + H2O <=> myo-Inositol + Orthophosphate (R01186, EC 3.1.3.25). Catalysed by myo-inositol-1(or 4)-monophosphatase: CL176_03775.
- Glycerone <=> Glycerone phosphate. Phosphoenolpyruvate + Glycerone <=> Pyruvate + Glycerone phosphate (R01012, EC 2.7.1.121). Catalysed by phosphoenolpyruvate---glycerone phosphotransferase subunit DhaK: dhaK (CL176_01865); phosphoenolpyruvate---glycerone phosphotransferase subunit DhaL: dhaL (CL176_01870); phosphoenolpyruvate---glycerone phosphotransferase subunit DhaM: CL176_01875.
- 4-Aminobutyraldehyde <=> 4-Aminobutanoate. 4-Aminobutyraldehyde + NADP+ + H2O <=> 4-Aminobutanoate + NADPH + H+ (R01986, EC 1.2.1.3). Catalysed by aldehyde dehydrogenase (NAD+): CL176_04805, CL176_06815.
- 4-Aminobutyraldehyde <=> 4-Aminobutanoate. 4-Aminobutyraldehyde + NAD+ + H2O <=> 4-Aminobutanoate + NADH + H+ (R02549, EC 1.2.1.3). Catalysed by aldehyde dehydrogenase (NAD+): CL176_04805, CL176_06815.
- 3,4-Dihydroxymandelaldehyde <=> 3,4-Dihydroxyphenylethyleneglycol. 3,4-Dihydroxyphenylethyleneglycol + NAD+ <=> 3,4-Dihydroxymandelaldehyde + NADH + H+ (R04880, EC 1.1.1.1). Catalysed by acetaldehyde dehydrogenase / alcohol dehydrogenase: CL176_05815.
- Creatinine <=> N-Methylhydantoin. Creatinine + H2O <=> N-Methylhydantoin + Ammonia (R02922, EC 3.5.4.21). Catalysed by cytosine/creatinine deaminase: CL176_05455.
- N-Methylhydantoin <=> N-Carbamoylsarcosine. ATP + N-Methylhydantoin + 2 H2O <=> ADP + Orthophosphate + N-Carbamoylsarcosine (R03187, EC 3.5.2.14). Catalysed by N-methylhydantoinase A: CL176_06545; N-methylhydantoinase B: CL176_06540.
- 3'-Phosphoadenylyl sulfate <=> Adenylyl sulfate. 3'-Phosphoadenylyl sulfate + H2O <=> Adenylyl sulfate + Orthophosphate (R00508, EC 3.1.3.7). Catalysed by bifunctional oligoribonuclease and PAP phosphatase NrnA: CL176_07760.
- Galactitol <=> Galactitol 1-phosphate. Galactitol + Protein N(pi)-phospho-L-histidine <=> Galactitol 1-phosphate + Protein histidine (R05570, EC 2.7.1.200). Catalysed by galactitol PTS system EIIA component: CL176_02450; galactitol PTS system EIIB component: CL176_02455; galactitol PTS system EIIC component: CL176_02460.
- Lactose <=> alpha-D-Glucose + D-Galactose. Lactose + H2O <=> alpha-D-Glucose + D-Galactose (R01678, EC 3.2.1.23). Catalysed by beta-galactosidase: CL176_09385.
- Raffinose <=> Sucrose. Raffinose + H2O <=> D-Galactose + Sucrose (R01103, EC 3.2.1.22). Catalysed by alpha-galactosidase: CL176_09325, CL176_09330.
- Raffinose <=> Melibiose. Raffinose + H2O <=> Melibiose + D-Fructose (R02410, EC 3.2.1.26). Catalysed by beta-fructofuranosidase: CL176_06755, CL176_06770.
- Melibiose <=> D-Glucose. Melibiose + H2O <=> D-Galactose + D-Glucose (R01101, EC 3.2.1.22). Catalysed by alpha-galactosidase: CL176_09325, CL176_09330.
- Stachyose <=> D-Gal alpha 1->6D-Gal alpha 1->6D-Glucose. Stachyose + H2O <=> D-Gal alpha 1->6D-Gal alpha 1->6D-Glucose + D-Fructose (R03635, EC 3.2.1.26). Catalysed by beta-fructofuranosidase: CL176_06755, CL176_06770.
- D-Gal alpha 1->6D-Gal alpha 1->6D-Glucose <=> D-Galactose. D-Gal alpha 1->6D-Gal alpha 1->6D-Glucose + H2O <=> D-Galactose + Melibiose (R05549, EC 3.2.1.22). Catalysed by alpha-galactosidase: CL176_09325, CL176_09330.
- Raffinose <=> Stachyose. Stachyose + H2O <=> Raffinose + D-Galactose (R03634, EC 3.2.1.22). Catalysed by alpha-galactosidase: CL176_09325, CL176_09330.
- sn-Glycerol 3-phosphate <=> Glycerone phosphate. sn-Glycerol 3-phosphate + NAD+ <=> Glycerone phosphate + NADH + H+ (R00842, EC 1.1.1.94). Catalysed by glycerol-3-phosphate dehydrogenase (NAD(P)+): CL176_11440.
- sn-Glycerol 3-phosphate <=> Glycerone phosphate. sn-Glycerol 3-phosphate + NADP+ <=> Glycerone phosphate + NADPH + H+ (R00844, EC 1.1.1.94). Catalysed by glycerol-3-phosphate dehydrogenase (NAD(P)+): CL176_11440.
- sn-Glycerol 3-phosphate <=> 1-Acyl-sn-glycerol 3-phosphate. Acyl phosphate + sn-Glycerol 3-phosphate <=> 1-Acyl-sn-glycerol 3-phosphate + Orthophosphate (R12241, EC 2.3.1.275). Catalysed by acyl phosphate:glycerol-3-phosphate acyltransferase: plsY (CL176_05930).
- 1,2-Diacyl-sn-glycerol <=> Phosphatidate. ATP + 1,2-Diacyl-sn-glycerol <=> ADP + Phosphatidate (R02240, EC 2.7.1.107). Catalysed by diacylglycerol kinase (ATP): CL176_08000.
- 1,2-Diacyl-sn-glycerol <=> 1,2-Diacyl-3-alpha-D-glucosyl-sn-glycerol. UDP-glucose + 1,2-Diacyl-sn-glycerol <=> UDP + 1,2-Diacyl-3-alpha-D-glucosyl-sn-glycerol (R10850, EC 2.4.1.337). Catalysed by 1,2-diacylglycerol 3-alpha-glucosyltransferase: CL176_06155.
- 1,2-Diacyl-3-alpha-D-glucosyl-sn-glycerol <=> alpha-Kojibiosyldiacylglycerol. UDP-glucose + 1,2-Diacyl-3-alpha-D-glucosyl-sn-glycerol <=> UDP + alpha-Kojibiosyldiacylglycerol (R05164, EC 2.4.1.208). Catalysed by 1,2-diacylglycerol-3-alpha-glucose alpha-1,2-glucosyltransferase: CL176_06160, CL176_09770.
- N-Acetyl-D-glucosamine 6-phosphate <=> D-Glucosamine 6-phosphate. N-Acetyl-D-glucosamine 6-phosphate + H2O <=> D-Glucosamine 6-phosphate + Acetate (R02059, EC 3.5.1.25). Catalysed by N-acetylglucosamine-6-phosphate deacetylase: nagA (CL176_10500).
- Lactosylceramide <=> Globotriaosylceramide. H2O + Globotriaosylceramide <=> D-Galactose + Lactosylceramide (R05961, EC 3.2.1.22). Catalysed by alpha-galactosidase: CL176_09325, CL176_09330.
- Ethanolamine <=> Acetaldehyde. Ethanolamine <=> Acetaldehyde + Ammonia (R00749, EC 4.3.1.7). Catalysed by ethanolamine ammonia-lyase large subunit: CL176_08845; ethanolamine ammonia-lyase small subunit: CL176_08840; ethanolamine utilization protein EutA: CL176_08850.
- CDP-diacylglycerol <=> Phosphatidylglycerophosphate. CDP-diacylglycerol + sn-Glycerol 3-phosphate <=> CMP + Phosphatidylglycerophosphate (R01801, EC 2.7.8.5). Catalysed by CDP-diacylglycerol---glycerol-3-phosphate 3-phosphatidyltransferase: pgsA (CL176_07605).
- Cardiolipin <=> Phosphatidylglycerol. 2 Phosphatidylglycerol <=> Cardiolipin + Glycerol (R07390, EC 2.7.8.-). Catalysed by cardiolipin synthase A/B: cls (CL176_11725).
- Cardiolipin <=> Phosphatidylglycerol. Phosphatidylglycerol + Phosphatidylethanolamine <=> Cardiolipin + Ethanolamine (R11062, EC 2.7.8.-). Catalysed by cardiolipin synthase C: CL176_01495.
- D-Glucose 6-phosphate <=> D-Glucose. ATP + D-Glucose <=> ADP + D-Glucose 6-phosphate (R00299, EC 2.7.1.2). Catalysed by glucokinase: CL176_07685.
- D-Glucose 6-phosphate <=> D-Fructose 6-phosphate (R00771, EC 5.3.1.9). Catalysed by glucose-6-phosphate isomerase: CL176_03980.
- Lactosylceramide <=> Glucosylceramide. Lactosylceramide + H2O <=> Glucosylceramide + D-Galactose (R03355, EC 3.2.1.23). Catalysed by beta-galactosidase: CL176_09385.
- Cys-Gly <=> Glycine + L-Cysteine. Cys-Gly + H2O <=> L-Cysteine + Glycine (R00899, EC 3.4.11.1). Catalysed by leucyl aminopeptidase: CL176_11010.
- R-S-Cysteinylglycine <=> S-Substituted L-cysteine. R-S-Cysteinylglycine + H2O <=> S-Substituted L-cysteine + Glycine (R04951, EC 3.4.11.1). Catalysed by leucyl aminopeptidase: CL176_11010.
- Glutathione disulfide <=> Glutathione. 2 Glutathione + NADP+ <=> Glutathione disulfide + NADPH + H+ (R00115, EC 1.8.1.7). Catalysed by glutathione reductase (NADPH): CL176_01635.
- Glutathione disulfide <=> Glutathione. Hydrogen peroxide + 2 Glutathione <=> Glutathione disulfide + 2 H2O (R00274, EC 1.11.1.9). Catalysed by glutathione peroxidase: CL176_10860.
- Peptide <=> L-Proline. Peptide + H2O <=> L-Proline + Peptide (R00135, EC 3.4.11.5). Catalysed by proline iminopeptidase: pip (CL176_06005).
- 4-Hydroxy-2-oxoglutarate <=> Glyoxylate. 4-Hydroxy-2-oxoglutarate <=> Pyruvate + Glyoxylate (R00470, EC 4.1.3.42). Catalysed by 2-dehydro-3-deoxyphosphogluconate aldolase / (4S)-4-hydroxy-2-oxoglutarate aldolase: CL176_01950.
- ITP <=> IMP. ITP + H2O <=> IMP + Diphosphate (R00720, EC 3.6.1.66). Catalysed by XTP/dITP diphosphohydrolase: CL176_04685.
- Ethanol <=> Acetaldehyde. Ethanol + NAD+ <=> Acetaldehyde + NADH + H+ (R00754, EC 1.1.1.1). Catalysed by acetaldehyde dehydrogenase / alcohol dehydrogenase: CL176_05815.
- Maltose 6'-phosphate <=> D-Glucose 6-phosphate. H2O + Maltose 6'-phosphate <=> D-Glucose + D-Glucose 6-phosphate (R00838, EC 3.2.1.122). Catalysed by maltose-6'-phosphate glucosidase: CL176_06735.
- D-Sorbitol <=> D-Fructose. D-Sorbitol + NAD+ <=> D-Fructose + NADH + H+ (R00875, EC 1.1.1.14). Catalysed by L-iditol 2-dehydrogenase: CL176_02465.
- D-Ribose <=> D-Ribose 5-phosphate. ATP + D-Ribose <=> ADP + D-Ribose 5-phosphate (R01051, EC 2.7.1.15). Catalysed by ribokinase: CL176_02285, rbsK (CL176_11565).
- ADP-ribose <=> D-Ribose 5-phosphate. ADP-ribose + H2O <=> AMP + D-Ribose 5-phosphate (R01054, EC 3.6.1.13, 3.6.1.-). Catalysed by ADP-ribose diphosphatase: CL176_08095.
- Butanal <=> Butanoyl-CoA. Butanal + CoA + NAD+ <=> Butanoyl-CoA + NADH + H+ (R01172, EC 1.2.1.10). Catalysed by acetaldehyde dehydrogenase (acetylating): CL176_08825; acetaldehyde dehydrogenase / alcohol dehydrogenase: CL176_05815.
- O-Acetyl-L-homoserine <=> L-Homocysteine. O-Acetyl-L-homoserine + Hydrogen sulfide <=> L-Homocysteine + Acetate (R01287, EC 2.5.1.49). Catalysed by O-acetylhomoserine (thiol)-lyase: CL176_08535.
- 5-Methylcytosine <=> Thymine. 5-Methylcytosine + H2O <=> Thymine + Ammonia (R01411, EC 3.5.4.1). Catalysed by cytosine/creatinine deaminase: CL176_05455.
- Cob(I)alamin <=> Cobamide coenzyme. ATP + Cob(I)alamin <=> Triphosphate + Cobamide coenzyme (R01492, EC 2.5.1.17). Catalysed by cob(I)alamin adenosyltransferase: CL176_08870, CL176_08950.
- Pyridoxal <=> Pyridoxamine. Pyridoxamine + H2O + Oxygen <=> Pyridoxal + Ammonia + Hydrogen peroxide (R01710, EC 1.4.3.5). Catalysed by pyridoxamine 5'-phosphate oxidase: CL176_02905, CL176_07285.
- Pyridoxal <=> Pyridoxine. Pyridoxine + Oxygen <=> Pyridoxal + Hydrogen peroxide (R01711, EC 1.4.3.5). Catalysed by pyridoxamine 5'-phosphate oxidase: CL176_02905, CL176_07285.
- (R)-S-Lactoylglutathione <=> (R)-Lactate. (R)-S-Lactoylglutathione + H2O <=> Glutathione + (R)-Lactate (R01736, EC 3.1.2.6). Catalysed by hydroxyacylglutathione hydrolase: CL176_00655, gloB (CL176_02980).
- O-Acetyl-L-homoserine <=> L-Homoserine. Acetyl-CoA + L-Homoserine <=> CoA + O-Acetyl-L-homoserine (R01776, EC 2.3.1.31). Catalysed by homoserine O-succinyltransferase/O-acetyltransferase: CL176_08540.
- O-Acetyl-L-homoserine <=> L-Homocysteine. O-Acetyl-L-homoserine + Thiosulfate + Thioredoxin + H+ <=> L-Homocysteine + Sulfite + Thioredoxin disulfide + Acetate (R02026). Catalysed by cystathionine gamma-synthase: CL176_00490; O-acetylhomoserine (thiol)-lyase: CL176_08535.
- Imidazole-4-acetaldehyde <=> Imidazole-4-acetate. Imidazole-4-acetaldehyde + NAD+ + H2O <=> Imidazole-4-acetate + NADH + H+ (R04065, EC 1.2.1.3). Catalysed by aldehyde dehydrogenase (NAD+): CL176_04805, CL176_06815.
- D-Mannitol 1-phosphate <=> D-Fructose 6-phosphate. D-Mannitol 1-phosphate + NAD+ <=> D-Fructose 6-phosphate + NADH + H+ (R00758, EC 1.1.1.17). Catalysed by mannitol-1-phosphate 5-dehydrogenase: CL176_11620.
- Nicotinamide-beta-riboside <=> Nicotinamide. Nicotinamide-beta-riboside + Orthophosphate <=> Nicotinamide + alpha-D-Ribose 1-phosphate (R02294, EC 2.4.2.1). Catalysed by purine-nucleoside phosphorylase: CL176_07500.
- Nicotinamide D-ribonucleotide <=> NAD+. ATP + Nicotinamide D-ribonucleotide <=> Diphosphate + NAD+ (R00137, EC 2.7.7.18). Catalysed by nicotinate-nucleotide adenylyltransferase: nadD.
- Deoxycytidine <=> Deoxyuridine. Deoxycytidine + H2O <=> Deoxyuridine + Ammonia (R02485, EC 3.5.4.5). Catalysed by cytidine deaminase: cdd.
- Deoxyuridine <=> dUMP. ATP + Deoxyuridine <=> ADP + dUMP (R02099, EC 2.7.1.21). Catalysed by thymidine kinase: CL176_08245.
- Deoxyuridine <=> Uracil. Deoxyuridine + Orthophosphate <=> Uracil + 2-Deoxy-D-ribose 1-phosphate (R02484, EC 2.4.2.2, 2.4.2.1). Catalysed by pyrimidine-nucleoside phosphorylase: deoA; purine-nucleoside phosphorylase: CL176_07500.
- (R)-S-Lactoylglutathione <=> Methylglyoxal. (R)-S-Lactoylglutathione <=> Glutathione + Methylglyoxal (R02530, EC 4.4.1.5). Catalysed by lactoylglutathione lyase: CL176_01420, CL176_04575, CL176_08405.
- Mannitol <=> D-Mannitol 1-phosphate. Protein N(pi)-phospho-L-histidine + Mannitol <=> Protein histidine + D-Mannitol 1-phosphate (R02704, EC 2.7.1.197). Catalysed by mannitol PTS system EIIA component: CL176_01885, CL176_02545, CL176_11625; mannitol PTS system EIICBA or EIICB component: CL176_11635.
- beta-D-Fructose 6-phosphate <=> alpha-D-Glucose 6-phosphate. alpha-D-Glucose 6-phosphate <=> beta-D-Fructose 6-phosphate (R02740, EC 5.3.1.9). Catalysed by glucose-6-phosphate isomerase: CL176_03980.
- 2-Deoxy-D-ribose 1-phosphate <=> 2-Deoxy-D-ribose 5-phosphate (R02749, EC 5.4.2.7). Catalysed by phosphopentomutase: deoB.
- 2-Deoxy-D-ribose 5-phosphate <=> D-Glyceraldehyde 3-phosphate. 2-Deoxy-D-ribose 5-phosphate <=> D-Glyceraldehyde 3-phosphate + Acetaldehyde (R01066, EC 4.1.2.4). Catalysed by deoxyribose-phosphate aldolase: deoC (CL176_07950).
- 2-Deoxy-D-ribose 5-phosphate <=> Deoxyribose. 2-Deoxy-D-ribose 5-phosphate + ADP <=> Deoxyribose + ATP (R02750, EC 2.7.1.15). Catalysed by ribokinase: CL176_02285, rbsK.
- 3-Oxoacyl-[acyl-carrier protein] <=> (3R)-3-Hydroxyacyl-[acyl-carrier protein]. (3R)-3-Hydroxyacyl-[acyl-carrier protein] + NADP+ <=> 3-Oxoacyl-[acyl-carrier protein] + NADPH + H+ (R02767, EC 1.1.1.100). Catalysed by 3-oxoacyl-[acyl-carrier protein] reductase: fabG.
- (3R)-3-Hydroxyacyl-[acyl-carrier protein] <=> trans-2,3-Dehydroacyl-[acyl-carrier protein]. (3R)-3-Hydroxyacyl-[acyl-carrier protein] <=> trans-2,3-Dehydroacyl-[acyl-carrier protein] + H2O (R10208, EC 4.2.1.59). Catalysed by 3-hydroxyacyl-[acyl-carrier-protein] dehydratase: fabZ.
- UDP-N-acetylmuramoyl-L-alanine <=> UDP-N-acetylmuramoyl-L-alanyl-D-glutamate. ATP + UDP-N-acetylmuramoyl-L-alanine + D-Glutamate <=> ADP + Orthophosphate + UDP-N-acetylmuramoyl-L-alanyl-D-glutamate (R02783, EC 6.3.2.9). Catalysed by UDP-N-acetylmuramoylalanine--D-glutamate ligase: CL176_08155.
- UDP-N-acetylmuramoyl-L-alanyl-gamma-D-glutamyl-L-lysine <=> UDPMurNAc(oyl-L-Ala-D-gamma-Glu-L-Lys-D-Ala-D-Ala). ATP + UDP-N-acetylmuramoyl-L-alanyl-gamma-D-glutamyl-L-lysine + D-Alanyl-D-alanine <=> ADP + Orthophosphate + UDPMurNAc(oyl-L-Ala-D-gamma-Glu-L-Lys-D-Ala-D-Ala) (R04573, EC 6.3.2.10). Catalysed by UDP-N-acetylmuramoyl-tripeptide--D-alanyl-D-alanine ligase: CL176_00635.
- UDPMurNAc(oyl-L-Ala-D-gamma-Glu-L-Lys-D-Ala-D-Ala) <=> MurAc(oyl-L-Ala-D-gamma-Glu-L-Lys-D-Ala-D-Ala)-diphospho-undecaprenol. UDPMurNAc(oyl-L-Ala-D-gamma-Glu-L-Lys-D-Ala-D-Ala) + di-trans,poly-cis-Undecaprenyl phosphate <=> UMP + MurAc(oyl-L-Ala-D-gamma-Glu-L-Lys-D-Ala-D-Ala)-diphospho-undecaprenol (R05629, EC 2.7.8.13). Catalysed by phospho-N-acetylmuramoyl-pentapeptide-transferase: CL176_08160.
- MurAc(oyl-L-Ala-D-gamma-Glu-L-Lys-D-Ala-D-Ala)-diphospho-undecaprenol <=> Undecaprenyl-diphospho-N-acetylmuramoyl-(N-acetylglucosamine)-L-alanyl-gamma-D-glutamyl-L-lysyl-D-alanyl-D-alanine. MurAc(oyl-L-Ala-D-gamma-Glu-L-Lys-D-Ala-D-Ala)-diphospho-undecaprenol + UDP-N-acetyl-alpha-D-glucosamine <=> Undecaprenyl-diphospho-N-acetylmuramoyl-(N-acetylglucosamine)-L-alanyl-gamma-D-glutamyl-L-lysyl-D-alanyl-D-alanine + UDP (R05662, EC 2.4.1.227). Catalysed by UDP-N-acetylglucosamine--N-acetylmuramyl-(pentapeptide) pyrophosphoryl-undecaprenol N-acetylglucosamine transferase: murG.
- Undecaprenyl-diphospho-N-acetylmuramoyl-(N-acetylglucosamine)-L-alanyl-gamma-D-glutamyl-L-lysyl-D-alanyl-D-alanine <=> Undecaprenyl-diphospho-N-acetylmuramoyl-(N-acetylglucosamine)-L-alanyl-D-isoglutaminyl-L-lysyl-D-alanyl-D-alanine. ATP + Undecaprenyl-diphospho-N-acetylmuramoyl-(N-acetylglucosamine)-L-alanyl-gamma-D-glutamyl-L-lysyl-D-alanyl-D-alanine + Ammonia <=> ADP + Orthophosphate + Undecaprenyl-diphospho-N-acetylmuramoyl-(N-acetylglucosamine)-L-alanyl-D-isoglutaminyl-L-lysyl-D-alanyl-D-alanine (R05030, EC 6.3.5.13). Catalysed by lipid II isoglutaminyl synthase (glutamine-hydrolysing): CL176_08255.
- XTP <=> Xanthosine 5'-phosphate. XTP + H2O <=> Xanthosine 5'-phosphate + Diphosphate (R02720, EC 3.6.1.66). Catalysed by XTP/dITP diphosphohydrolase: CL176_04685.
- Pantetheine <=> Pantetheine 4'-phosphate. ATP + Pantetheine <=> ADP + Pantetheine 4'-phosphate (R02971, EC 2.7.1.33). Catalysed by type I pantothenate kinase: CL176_10710.
- 3-Mercaptolactate <=> Mercaptopyruvate. 3-Mercaptolactate + NAD+ <=> Mercaptopyruvate + NADH + H+ (R03104, EC 1.1.1.27). Catalysed by L-lactate dehydrogenase: CL176_00310, CL176_10900.
- UDP-N-acetylmuramoyl-L-alanine <=> UDP-N-acetylmuramate. ATP + UDP-N-acetylmuramate + L-Alanine <=> ADP + Orthophosphate + UDP-N-acetylmuramoyl-L-alanine (R03193, EC 6.3.2.8). Catalysed by UDP-N-acetylmuramate--alanine ligase: CL176_03210.
- O-Acetyl-L-homoserine <=> L-Cystathionine. O-Acetyl-L-homoserine + L-Cysteine <=> L-Cystathionine + Acetate (R03217, EC 2.5.1.48). Catalysed by cystathionine gamma-synthase: CL176_00490.
- 4-Trimethylammoniobutanal <=> 4-Trimethylammoniobutanoate. 4-Trimethylammoniobutanal + NAD+ + H2O <=> 4-Trimethylammoniobutanoate + NADH + H+ (R03283, EC 1.2.1.3). Catalysed by aldehyde dehydrogenase (NAD+): CL176_04805, CL176_06815.
- Carbamate <=> Carbamoyl phosphate. ATP + Carbamate <=> ADP + Carbamoyl phosphate (R01395, EC 2.7.2.2). Catalysed by carbamate kinase: arcC.
- D-Allose 6-phosphate <=> D-Allulose 6-phosphate (R09030, EC 5.3.1.6). Catalysed by ribose 5-phosphate isomerase B: rpiB.
- L-Selenocysteine <=> L-Alanine + Hydrogen selenide. L-Selenocysteine + Reduced acceptor <=> Hydrogen selenide + L-Alanine + Acceptor (R03599, EC 4.4.1.16). Catalysed by cysteine desulfurase / selenocysteine lyase: CL176_05065.
- Glutaminyl-tRNA <=> L-Glutamyl-tRNA(Gln). Glutaminyl-tRNA + L-Glutamate + Orthophosphate + ADP <=> L-Glutamyl-tRNA(Gln) + L-Glutamine + ATP + H2O (R03905, EC 6.3.5.7). Catalysed by aspartyl-tRNA(Asn)/glutamyl-tRNA(Gln) amidotransferase subunit A: CL176_01540; aspartyl-tRNA(Asn)/glutamyl-tRNA(Gln) amidotransferase subunit B: CL176_01545; aspartyl-tRNA(Asn)/glutamyl-tRNA(Gln) amidotransferase subunit C: CL176_01535.
- L-Glutamyl-tRNA(Gln) <=> L-Glutamate. ATP + L-Glutamate + tRNA(Gln) <=> AMP + Diphosphate + L-Glutamyl-tRNA(Gln) (R03651, EC 6.1.1.24). Catalysed by nondiscriminating glutamyl-tRNA synthetase: CL176_11985.
- alpha-D-Galactosyl-(1->4)-beta-D-galactosyl-(1->4)-beta-D-glucosyl-(1<->1)-ceramide <=> Lactosylceramide. alpha-D-Galactosyl-(1->4)-beta-D-galactosyl-(1->4)-beta-D-glucosyl-(1<->1)-ceramide + H2O <=> D-Galactose + Lactosylceramide (R03618, EC 3.2.1.22). Catalysed by alpha-galactosidase: CL176_09325, CL176_09330.
- 5-Hydroxyindoleacetaldehyde <=> 5-Hydroxyindoleacetate. 5-Hydroxyindoleacetaldehyde + NAD+ + H2O <=> 5-Hydroxyindoleacetate + H+ + NADH (R04903, EC 1.2.1.3). Catalysed by aldehyde dehydrogenase (NAD+): CL176_04805, CL176_06815.
- L-Selenocysteine <=> L-Selenocystathionine. O-Phosphorylhomoserine + L-Selenocysteine <=> L-Selenocystathionine + Orthophosphate (R04944, EC 2.5.1.48). Catalysed by cystathionine gamma-synthase: CL176_00490.
- L-Selenocystathionine <=> Selenohomocysteine. L-Selenocystathionine + H2O <=> Selenohomocysteine + Ammonia + Pyruvate (R04941, EC 4.4.1.13). Catalysed by cysteine-S-conjugate beta-lyase: CL176_00495.
- Selenohomocysteine <=> L-Selenomethionine. Selenohomocysteine + 5-Methyltetrahydropteroyltri-L-glutamate <=> L-Selenomethionine + Tetrahydropteroyltri-L-glutamate (R09365, EC 2.1.1.14). Catalysed by 5-methyltetrahydropteroyltriglutamate--homocysteine methyltransferase: CL176_00090.
- L-Selenomethionine <=> Selenomethionyl-tRNA(Met). ATP + L-Selenomethionine + tRNA(Met) <=> AMP + Diphosphate + Selenomethionyl-tRNA(Met) (R04773, EC 6.1.1.10). Catalysed by methionyl-tRNA synthetase: CL176_11375.
- L-Selenocysteine <=> L-Selenocystathionine. O-Succinyl-L-homoserine + L-Selenocysteine <=> L-Selenocystathionine + Succinate (R04946, EC 2.5.1.48). Catalysed by cystathionine gamma-synthase: CL176_00490.
- D-Urobilinogen <=> Bilirubin beta-diglucuronide. Bilirubin beta-diglucuronide + 2 H2O + 3 Reduced acceptor <=> D-Urobilinogen + 2 D-Glucuronate + 3 Acceptor (R04979, EC 3.2.1.31). Catalysed by beta-glucuronidase: CL176_01925.
- trans-3-Chloroacrylic acid <=> trans-3-Chloroallyl aldehyde. trans-3-Chloroallyl aldehyde + H2O <=> trans-3-Chloroacrylic acid + 2 H+ (R05237, EC 1.2.1.3). Catalysed by aldehyde dehydrogenase (NAD+): CL176_04805, CL176_06815.
- trans-3-Chloroallyl aldehyde <=> trans-3-Chloro-2-propene-1-ol. trans-3-Chloro-2-propene-1-ol + NAD+ <=> trans-3-Chloroallyl aldehyde + NADH + H+ (R05233, EC 1.1.1.1). Catalysed by acetaldehyde dehydrogenase / alcohol dehydrogenase: CL176_05815.
- cis-3-Chloroacrylic acid <=> cis-3-Chloroallyl aldehyde. cis-3-Chloroallyl aldehyde + H2O <=> cis-3-Chloroacrylic acid + 2 H+ (R05238, EC 1.2.1.3). Catalysed by aldehyde dehydrogenase (NAD+): CL176_04805, CL176_06815.
- cis-3-Chloroallyl aldehyde <=> cis-3-Chloro-2-propene-1-ol. cis-3-Chloro-2-propene-1-ol + NAD+ <=> cis-3-Chloroallyl aldehyde + NADH + H+ (R05234, EC 1.1.1.1). Catalysed by acetaldehyde dehydrogenase / alcohol dehydrogenase: CL176_05815.
- Chloroacetic acid <=> Chloroacetaldehyde. Chloroacetaldehyde + NAD+ + H2O <=> Chloroacetic acid + NADH + H+ (R05286, EC 1.2.1.3). Catalysed by aldehyde dehydrogenase (NAD+): CL176_04805, CL176_06815.
- 4-Chlorocatechol <=> 5-Chloro-2-hydroxymuconic semialdehyde. 4-Chlorocatechol + Oxygen <=> 5-Chloro-2-hydroxymuconic semialdehyde (R05406, EC 1.13.11.2). Catalysed by catechol 2,3-dioxygenase: CL176_09120.
- Cobalt-precorrin 3 <=> Cobalt-precorrin 4. Cobalt-precorrin 3 + S-Adenosyl-L-methionine <=> Cobalt-precorrin 4 + S-Adenosyl-L-homocysteine (R05809, EC 2.1.1.131). Catalysed by precorrin-3B C17-methyltransferase / cobalt-factor III methyltransferase: cobJ.
- D-Sorbitol <=> Sorbitol 6-phosphate. Protein N(pi)-phospho-L-histidine + D-Sorbitol <=> Protein histidine + Sorbitol 6-phosphate (R05820, EC 2.7.1.198). Catalysed by glucitol/sorbitol PTS system EIIA component: CL176_02385; glucitol/sorbitol PTS system EIIB component: CL176_02380; glucitol/sorbitol PTS system EIIC component: srlA (CL176_02375).
- Sorbitol 6-phosphate <=> D-Fructose 6-phosphate. Sorbitol 6-phosphate + NAD+ <=> D-Fructose 6-phosphate + NADH + H+ (R07133, EC 1.1.1.140). Catalysed by sorbitol-6-phosphate 2-dehydrogenase: CL176_02360.
- (R)-Lipoate <=> Lipoyl-AMP. ATP + (R)-Lipoate <=> Diphosphate + Lipoyl-AMP (R07770, EC 6.3.1.20). Catalysed by lipoate---protein ligase: CL176_01105, CL176_09085.
- N-Acetyl-D-galactosamine <=> N-Acetyl-D-galactosamine 6-phosphate. N-Acetyl-D-galactosamine + Protein N(pi)-phospho-L-histidine <=> N-Acetyl-D-galactosamine 6-phosphate + Protein histidine (R08366, EC 2.7.1.-). Catalysed by N-acetylgalactosamine PTS system EIIB component: CL176_05885.
- 1D-chiro-Inositol <=> 1-Keto-D-chiro-inositol. 1D-chiro-Inositol + NAD+ <=> 1-Keto-D-chiro-inositol + NADH + H+ (R09951, EC 1.1.1.369). Catalysed by myo-inositol 2-dehydrogenase / D-chiro-inositol 1-dehydrogenase: iolG.
- Maltose 6'-phosphate <=> Maltose. Maltose 6'-phosphate + H2O <=> Maltose + Orthophosphate (R10486, EC 3.1.3.90). Catalysed by maltose 6'-phosphate phosphatase: CL176_04795.
- (S)-2-Aminobutanoate <=> 2-Oxobutanoate. (S)-2-Aminobutanoate + 2-Oxoglutarate <=> 2-Oxobutanoate + L-Glutamate (R10991, EC 2.6.1.42). Catalysed by branched-chain amino acid aminotransferase: CL176_02915.
- (S)-2-Aminobutanoate <=> gamma-L-Glutamyl-L-2-aminobutyrate. ATP + L-Glutamate + (S)-2-Aminobutanoate <=> ADP + Orthophosphate + gamma-L-Glutamyl-L-2-aminobutyrate (R10993, EC 6.3.2.2). Catalysed by glutamate---cysteine ligase: CL176_01115.
- (R)-Lipoate <=> Enzyme N6-(lipoyl)lysine. ATP + (R)-Lipoate + [Lipoyl-carrier protein]-L-lysine <=> Protein N6-(lipoyl)lysine + AMP + Diphosphate (R11143, EC 6.3.1.20). Catalysed by lipoate---protein ligase: CL176_01105, CL176_09085.
- Acyl-[acyl-carrier protein] <=> Acyl phosphate. Acyl-[acyl-carrier protein] + Orthophosphate <=> Acyl phosphate + Acyl-carrier protein (R12240, EC 2.3.1.274). Catalysed by phosphate acyltransferase: CL176_05010.
- (R)-Lipoate <=> Lipoylprotein. ATP + (R)-Lipoate + Glycine cleavage system H <=> Lipoylprotein + AMP + Diphosphate (R12433, EC 6.3.1.20). Catalysed by lipoate---protein ligase: CL176_01105, CL176_09085.
- Dihydrolipoate <=> Dihydrolipoyl-AMP. ATP + Dihydrolipoate <=> Dihydrolipoyl-AMP + Diphosphate (R12434). Catalysed by lipoate---protein ligase: CL176_01105, CL176_09085.
- Acyl-[acyl-carrier protein] + Malonyl-[acyl-carrier protein] <=> 3-Oxoacyl-[acyl-carrier protein] + CO2 + Acyl-carrier protein (R02768, EC 2.3.1.179). Catalysed by 3-oxoacyl-[acyl-carrier-protein] synthase II: fabF.

Other genes on the map:
- CL176_06135: hypothetical protein [K02107]
- atpB (CL176_03725): ATP synthase F0 subunit A [K02108]
- atpF (CL176_03735): ATP synthase F0 subunit B [K02109]
- CL176_03730: F0F1 ATP synthase subunit C [K02110]
- CL176_03745: F0F1 ATP synthase subunit alpha [K02111; EC 7.1.2.2, 7.2.2.1]
- atpD (CL176_03755): F0F1 ATP synthase subunit beta [K02112; EC 7.1.2.2, 7.2.2.1]
- CL176_03740: hypothetical protein [K02113]
- atpC (CL176_03760): ATP synthase F1 subunit epsilon [K02114]
- atpG (CL176_03750): ATP synthase F1 subunit gamma [K02115]
- CL176_02755: V-type ATP synthase subunit A [K02117; EC 7.1.2.2, 7.2.2.1]
- CL176_06105: V-type ATP synthase subunit A [K02117; EC 7.1.2.2, 7.2.2.1]
- CL176_02760: V-type ATP synthase subunit B [K02118]
- CL176_06100: V-type ATP synthase subunit B [K02118]
- CL176_02745: hypothetical protein [K02119]
- CL176_06115: V-type ATP synthase subunit C [K02119]
- CL176_02765: V-type ATP synthase subunit D [K02120]
- CL176_06095: V-type ATP synthase subunit D [K02120]
- CL176_06120: hypothetical protein [K02121]
- CL176_02750: V-type ATP synthase subunit F [K02122]
- CL176_06110: V-type ATP synthase subunit F [K02122]
- CL176_02730: hypothetical protein [K02123]
- CL176_06130: hypothetical protein [K02123]
- CL176_02735: V-type ATP synthase subunit K [K02124]
- CL176_06125: V-type ATP synthase subunit K [K02124]
- CL176_02310: fucose operon FucU protein [K02431; EC 5.1.3.29]
- CL176_11750: glucosamine-6-phosphate deaminase [K02564; EC 3.5.99.6]
- CL176_08010: transglycosylase [K03693]
- CL176_07395: penicillin-binding protein [K05366; EC 2.4.99.28, 3.4.16.4]
- CL176_00140: hypothetical protein [K07258; EC 3.4.16.4]
- CL176_03255: hypothetical protein [K07258; EC 3.4.16.4]
- CL176_08470: hypothetical protein [K07260; EC 3.4.17.14]
- CL176_08170: hypothetical protein [K08724]
- CL176_08375: penicillin-binding protein [K12555; EC 2.4.99.28, 3.4.16.4]
- CL176_07715: penicillin-binding protein [K21465]

Modules complete in this genome:
- Lysine biosynthesis, DAP dehydrogenase pathway, aspartate => lysine (M00526)
- Valine/isoleucine biosynthesis, pyruvate => valine / 2-oxobutanoate => isoleucine (M00019)
- Cysteine biosynthesis, serine => cysteine (M00021)
- Riboflavin biosynthesis, plants and bacteria, GTP => riboflavin/FMN/FAD (M00125)
- C10-C20 isoprenoid biosynthesis, bacteria (M00364)
- Ornithine biosynthesis, glutamate => ornithine (M00028)
- C1-unit interconversion, prokaryotes (M00140)
- Citrate cycle, first carbon oxidation, oxaloacetate => 2-oxoglutarate (M00010)
- Glycolysis, core module involving three-carbon compounds (M00002)
- PRPP biosynthesis, ribose-5P => PRPP (M00005)
- Pentose phosphate pathway, oxidative phase, glucose-6P => ribulose-5P (M00006)
- Glycolysis (Embden-Meyerhof pathway), glucose => pyruvate (M00001)
- Proline biosynthesis, glutamate => proline (M00015)
- Methionine biosynthesis, aspartate => homoserine => methionine (M00017)
- Threonine biosynthesis, aspartate => homoserine => threonine (M00018)
- Coenzyme A biosynthesis, pantothenate => CoA (M00120)
- UDP-Glc biosynthesis, Glc => UDP-Glc (M00549)
- Ascorbate degradation, ascorbate => D-xylulose-5P (M00550)
- Galactose degradation, Leloir pathway, galactose => alpha-D-glucose-1P (M00632)
- UDP-Gal biosynthesis, Gal => UDP-Gal (M00554)
- Isoleucine biosynthesis, threonine => 2-oxobutanoate => isoleucine (M00570)
- F-type ATPase, prokaryotes and chloroplasts (M00157)
- V/A-type ATPase, prokaryotes (M00159)
- Phosphate acetyltransferase-acetate kinase pathway, acetyl-CoA => acetate (M00579)
- Leucine biosynthesis, 2-oxoisovalerate => 2-oxoisocaproate (M00432)
- Fatty acid biosynthesis, initiation (M00082)
- Fatty acid biosynthesis, elongation (M00083)
- Pyruvate oxidation, pyruvate => acetyl-CoA (M00307)
- Arginine biosynthesis, ornithine => arginine (M00844)
- Glycogen degradation, glycogen => glucose-6P (M00855)
- Glycogen biosynthesis, glucose-1P => glycogen/starch (M00854)
- UDP-GlcNAc biosynthesis, prokaryotes, Fru-6P => UDP-GlcNAc (M00909)
- Cobalamin biosynthesis, anaerobic, uroporphyrinogen III => sirohydrochlorin => cobyrinate a,c-diamide (M00924)
- UDP-MurNAc biosynthesis, Fru-6P => UDP-MurNAc (M00995)

Related pathways:
- Glycolysis / Gluconeogenesis; Citrate cycle (TCA cycle); Pentose phosphate pathway; Pentose and glucuronate interconversions; Fructose and mannose metabolism; Galactose metabolism; Ascorbate and aldarate metabolism; Fatty acid biosynthesis; Fatty acid degradation; Mycolic acid biosynthesis; Oxidative phosphorylation; Arginine biosynthesis; Purine metabolism; Pyrimidine metabolism; Alanine, aspartate and glutamate metabolism; Glycine, serine and threonine metabolism; Monobactam biosynthesis; Cysteine and methionine metabolism; Valine, leucine and isoleucine degradation; Valine, leucine and isoleucine biosynthesis; Lysine biosynthesis; Lysine degradation; Arginine and proline metabolism; Carbapenem biosynthesis; Histidine metabolism; Tyrosine metabolism; Phenylalanine metabolism; Benzoate degradation; Tryptophan metabolism; Phenylalanine, tyrosine and tryptophan biosynthesis; Novobiocin biosynthesis; beta-Alanine metabolism; Taurine and hypotaurine metabolism; Selenocompound metabolism; D-Amino acid metabolism; Glutathione metabolism; Starch and sucrose metabolism; Other glycan degradation; Amino sugar and nucleotide sugar metabolism; Streptomycin biosynthesis; O-Antigen nucleotide sugar biosynthesis; O-Antigen repeat unit biosynthesis; Exopolysaccharide biosynthesis; Peptidoglycan biosynthesis; Teichoic acid biosynthesis; Glycerolipid metabolism; Inositol phosphate metabolism; Glycerophospholipid metabolism; Sphingolipid metabolism; Pyruvate metabolism; Xylene degradation; Chloroalkane and chloroalkene degradation; Naphthalene degradation; Aminobenzoate degradation; Glyoxylate and dicarboxylate metabolism; Propanoate metabolism; Styrene degradation; Butanoate metabolism; C5-Branched dibasic acid metabolism; One carbon pool by folate; Methane metabolism; Carbon fixation by Calvin cycle; Other carbon fixation pathways; Thiamine metabolism; Riboflavin metabolism; Vitamin B6 metabolism; Nicotinate and nicotinamide metabolism; Pantothenate and CoA biosynthesis; Biotin metabolism; Lipoic acid metabolism; Folate biosynthesis; Porphyrin metabolism; Terpenoid backbone biosynthesis; Nitrogen metabolism; Sulfur metabolism
